Citrate cycle (TCA cycle) in an organism or community that the file does not name
Subsystem of Prevotella ruminicola (mohammadrezazargar/cowmunity1.0), a genome-scale metabolic model of an organism or community that the file does not name. It holds 3 reactions and 3 genes.
The model file names no subsystems; reactions are grouped by the subsystem or pathway that their identifiers have in BiGG, VMH, KEGG or MetaCyc, so a group may be only a fragment of its pathway.

1. (S)-malate:NAD+ oxidoreductase (rxn00248_c0), EC 1.1.1.299, 1.1.1.37
   NAD + L-Malate ⇌ NADH + Oxaloacetate + H+  (cytosol_0)
   Genes: fig|81582.3.peg.1192 or fig|81582.3.peg.1192

2. acetyl CoA oxaloacetate C acetyltransferase thioester hydrolysing (rxn00256_c0), EC 2.3.3.1, 2.3.3.16, 2.3.3.3
   H2O + Acetyl-CoA + Oxaloacetate → CoA + H+ + Citrate  (cytosol_0)
   Genes: fig|81582.3.peg.2134

3. S malate hydro lyase fumarate forming (rxn00799_c0), EC 4.2.1.2
   L-Malate ⇌ H2O + Fumarate  (cytosol_0)
   Genes: fig|81582.3.peg.457

Genes: fig|81582.3.peg.1192, fig|81582.3.peg.2134, fig|81582.3.peg.457